# Biosynthesis of cofactors - Thiomicrolovo sulfuroxydans
KEGG pathway tsul01240
Organism: Thiomicrolovo sulfuroxydans (Prokaryotes > Bacteria > Campylobacterota > Thiomicrolovo)
Derived from the reference map by orthology, which does not show that the pathway is active here.
Only part of this genome's gene assignments is listed here.
Class: Pathway map

[Heme biosynthesis, plants and bacteria, glutamate => heme (module M00121, complete in this genome)]
1. L-Glutamate => L-Glutamyl-tRNA(Glu). tRNA(Glu) + L-Glutamate + ATP <=> L-Glutamyl-tRNA(Glu) + Diphosphate + AMP (R05578, EC 6.1.1.17). Catalysed by glutamyl-tRNA synthetase: gltX (LOH54_06655), gltX (LOH54_12370).
2. L-Glutamyl-tRNA(Glu) => (S)-4-Amino-5-oxopentanoate. L-Glutamyl-tRNA(Glu) + NADPH + H+ <=> (S)-4-Amino-5-oxopentanoate + tRNA(Glu) + NADP+ (R04109, EC 1.2.1.70). Catalysed by glutamyl-tRNA reductase: hemA (LOH54_04770).
3. (S)-4-Amino-5-oxopentanoate => 5-Aminolevulinate. 5-Aminolevulinate <=> (S)-4-Amino-5-oxopentanoate (R02272, EC 5.4.3.8). Catalysed by glutamate-1-semialdehyde 2,1-aminomutase: hemL (LOH54_06375).
4. 5-Aminolevulinate => Porphobilinogen. 2 5-Aminolevulinate <=> Porphobilinogen + 2 H2O (R00036, EC 4.2.1.24). Catalysed by porphobilinogen synthase: hemB (LOH54_03215).
5. Porphobilinogen => Hydroxymethylbilane. 4 Porphobilinogen + H2O <=> Hydroxymethylbilane + 4 Ammonia (R00084, EC 2.5.1.61). Catalysed by hydroxymethylbilane synthase: hemC (LOH54_04790).
6. Hydroxymethylbilane => Uroporphyrinogen III. Hydroxymethylbilane <=> Uroporphyrinogen III + H2O (R03165, EC 4.2.1.75). Catalysed by uroporphyrinogen-III synthase: LOH54_01380.
7. Uroporphyrinogen III => Coproporphyrinogen III. Uroporphyrinogen III <=> Coproporphyrinogen III + 4 CO2 (R03197, EC 4.1.1.37). Catalysed by uroporphyrinogen decarboxylase: hemE (LOH54_11155).
8. Coproporphyrinogen III => Protoporphyrinogen IX. Coproporphyrinogen III + Oxygen <=> Protoporphyrinogen IX + 2 CO2 + 2 H2O (R03220, EC 1.3.3.3). Catalysed by coproporphyrinogen III oxidase: LOH54_07165. Alternatively: Coproporphyrinogen III + 2 S-Adenosyl-L-methionine <=> Protoporphyrinogen IX + 2 CO2 + 2 L-Methionine + 2 5'-Deoxyadenosine (R06895, EC 1.3.98.3). Catalysed by oxygen-independent coproporphyrinogen III oxidase: hemN (LOH54_10070).
9. Protoporphyrinogen IX => Protoporphyrin. Protoporphyrinogen IX + 3 Acceptor <=> Protoporphyrin + 3 Reduced acceptor (R12605, EC 1.3.99.-). Catalysed by protoporphyrinogen IX oxidase: hemJ (LOH54_03260).
10. Protoporphyrin => Heme. Protoporphyrin + Fe2+ <=> Heme + 2 H+ (R00310, EC 4.98.1.1). Catalysed by protoporphyrin/coproporphyrin ferrochelatase: hemH (LOH54_06815).

[Siroheme biosynthesis, glutamyl-tRNA => siroheme (module M00846, complete in this genome)]
1. L-Glutamyl-tRNA(Glu) => (S)-4-Amino-5-oxopentanoate. Reaction R04109 (hemA), as in step 2 of module M00121.
2. (S)-4-Amino-5-oxopentanoate => 5-Aminolevulinate. Reaction R02272 (hemL), as in step 3 of module M00121.
3. 5-Aminolevulinate => Porphobilinogen. Reaction R00036 (hemB), as in step 4 of module M00121.
4. Porphobilinogen => Hydroxymethylbilane. Reaction R00084 (hemC), as in step 5 of module M00121.
5. Hydroxymethylbilane => Uroporphyrinogen III. Reaction R03165 (LOH54_01380), as in step 6 of module M00121.
6. Uroporphyrinogen III => Precorrin 2. 2 S-Adenosyl-L-methionine + Uroporphyrinogen III <=> 2 S-Adenosyl-L-homocysteine + Precorrin 2 (R03194, EC 2.1.1.107). Catalysed by uroporphyrin-III C-methyltransferase / precorrin-2 dehydrogenase / sirohydrochlorin ferrochelatase: cobA (LOH54_03710), cobA (LOH54_12735).
7. Precorrin 2 => Sirohydrochlorin. Precorrin 2 + NAD+ <=> Sirohydrochlorin + NADH + H+ (R03947, EC 1.3.1.76). Catalysed by uroporphyrin-III C-methyltransferase / precorrin-2 dehydrogenase / sirohydrochlorin ferrochelatase: cobA.
8. Sirohydrochlorin => Siroheme. Siroheme + 2 H+ <=> Fe2+ + Sirohydrochlorin (R02864, EC 4.99.1.4). Catalysed by uroporphyrin-III C-methyltransferase / precorrin-2 dehydrogenase / sirohydrochlorin ferrochelatase: cobA.

[Pyrimidine ribonucleotide biosynthesis, UMP => UDP/UTP,CDP/CTP (module M00052, complete in this genome)]
1. UMP <=> UDP. ATP + UMP <=> ADP + UDP (R00158, EC 2.7.4.22). Catalysed by uridylate kinase: pyrH (LOH54_10435).
2. UDP <=> UTP. ATP + UDP <=> ADP + UTP (R00156, EC 2.7.4.6). Catalysed by nucleoside-diphosphate kinase: ndk (LOH54_03300).
3. UTP => CTP. ATP + UTP + Ammonia <=> ADP + Orthophosphate + CTP (R00571, EC 6.3.4.2). Catalysed by CTP synthase: LOH54_12450. Alternatively: ATP + UTP + L-Glutamine + H2O <=> ADP + Orthophosphate + CTP + L-Glutamate (R00573, EC 6.3.4.2). Catalysed by CTP synthase: LOH54_12450.
4. CTP <=> CDP. ATP + CDP <=> ADP + CTP (R00570, EC 2.7.4.6). Catalysed by nucleoside-diphosphate kinase: ndk.

[NAD biosynthesis, aspartate => quinolinate => NAD (module M00115, complete in this genome)]
1. L-Aspartate => Iminoaspartate. L-Aspartate + Oxygen <=> Iminoaspartate + Hydrogen peroxide (R00481, EC 1.4.3.16). Catalysed by L-aspartate oxidase: nadB (LOH54_10495).
2. Iminoaspartate => Quinolinate. Quinolinate + 2 H2O + Orthophosphate <=> Iminoaspartate + Glycerone phosphate (R04292, EC 2.5.1.72). Catalysed by quinolinate synthase: nadA (LOH54_09750).
3. Quinolinate => Nicotinate D-ribonucleotide. Nicotinate D-ribonucleotide + Diphosphate + CO2 <=> Quinolinate + 5-Phospho-alpha-D-ribose 1-diphosphate (R03348, EC 2.4.2.19). Catalysed by nicotinate-nucleotide pyrophosphorylase (carboxylating): nadC (LOH54_09745).
4. Nicotinate D-ribonucleotide => Deamino-NAD+. ATP + Nicotinate D-ribonucleotide <=> Diphosphate + Deamino-NAD+ (R03005, EC 2.7.7.18). Catalysed by nicotinate-nucleotide adenylyltransferase: nadD (LOH54_02935).
5. Deamino-NAD+ => NAD+. ATP + Deamino-NAD+ + Ammonia <=> AMP + Diphosphate + NAD+ (R00189, EC 6.3.1.5). Catalysed by NAD+ synthase: LOH54_07320.

[Coenzyme A biosynthesis, pantothenate => CoA (module M00120, complete in this genome)]
1. Pantothenate => D-4'-Phosphopantothenate. ATP + Pantothenate <=> ADP + D-4'-Phosphopantothenate (R03018, EC 2.7.1.33). Catalysed by type III pantothenate kinase: LOH54_05055.
2. D-4'-Phosphopantothenate => (R)-4'-Phosphopantothenoyl-L-cysteine. CTP + D-4'-Phosphopantothenate + L-Cysteine <=> CMP + Diphosphate + (R)-4'-Phosphopantothenoyl-L-cysteine (R04231, EC 6.3.2.5). Catalysed by phosphopantothenoylcysteine decarboxylase / phosphopantothenate---cysteine ligase: coaBC (LOH54_05585).
3. (R)-4'-Phosphopantothenoyl-L-cysteine => Pantetheine 4'-phosphate. (R)-4'-Phosphopantothenoyl-L-cysteine <=> Pantetheine 4'-phosphate + CO2 (R03269, EC 4.1.1.36). Catalysed by phosphopantothenoylcysteine decarboxylase / phosphopantothenate---cysteine ligase: coaBC.
4. Pantetheine 4'-phosphate => Dephospho-CoA. ATP + Pantetheine 4'-phosphate <=> Diphosphate + Dephospho-CoA (R03035, EC 2.7.7.3). Catalysed by pantetheine-phosphate adenylyltransferase: coaD (LOH54_05205).
5. Dephospho-CoA => CoA. ATP + Dephospho-CoA <=> ADP + CoA (R00130, EC 2.7.1.24). Catalysed by dephospho-CoA kinase: coaE (LOH54_01275).

[Biotin biosynthesis, pimeloyl-ACP/CoA => biotin (module M00123, complete in this genome)]
1. Pimeloyl-[acyl-carrier protein] => 8-Amino-7-oxononanoate. Pimeloyl-[acyl-carrier protein] + L-Alanine <=> 8-Amino-7-oxononanoate + Acyl-carrier protein + CO2 (R10124, EC 2.3.1.47). Catalysed by 8-amino-7-oxononanoate synthase: LOH54_02200.
2. New starting compound: Pimeloyl-CoA => 8-Amino-7-oxononanoate. Pimeloyl-CoA + L-Alanine <=> 8-Amino-7-oxononanoate + CoA + CO2 (R03210, EC 2.3.1.47). Catalysed by 8-amino-7-oxononanoate synthase: LOH54_02200.
3. 8-Amino-7-oxononanoate => 7,8-Diaminononanoate. S-Adenosyl-L-methionine + 8-Amino-7-oxononanoate <=> S-Adenosyl-4-methylthio-2-oxobutanoate + 7,8-Diaminononanoate (R03231, EC 2.6.1.62). Catalysed by adenosylmethionine---8-amino-7-oxononanoate aminotransferase: LOH54_04720.
4. 7,8-Diaminononanoate => Dethiobiotin. ATP + 7,8-Diaminononanoate + CO2 <=> ADP + Orthophosphate + Dethiobiotin (R03182, EC 6.3.3.3). Catalysed by dethiobiotin synthetase: bioD (LOH54_11040).
5. Dethiobiotin => Biotin. Dethiobiotin + Sulfur donor + 2 S-Adenosyl-L-methionine + 2 e- + 2 H+ <=> Biotin + 2 L-Methionine + 2 5'-Deoxyadenosine (R01078, EC 2.8.1.6). Catalysed by biotin synthase: LOH54_01870.

[Molybdenum cofactor biosynthesis, GTP => molybdenum cofactor (module M00880, complete in this genome)]
1. GTP => (8S)-3',8-Cyclo-7,8-dihydroguanosine 5'-triphosphate. GTP + S-Adenosyl-L-methionine + Reduced acceptor <=> (8S)-3',8-Cyclo-7,8-dihydroguanosine 5'-triphosphate + 5'-Deoxyadenosine + L-Methionine + Acceptor (R09394, EC 4.1.99.22). Catalysed by GTP 3',8-cyclase: moaA (LOH54_01990).
2. (8S)-3',8-Cyclo-7,8-dihydroguanosine 5'-triphosphate => Precursor Z. (8S)-3',8-Cyclo-7,8-dihydroguanosine 5'-triphosphate + H2O <=> Precursor Z + Diphosphate (R11372, EC 4.6.1.17). Catalysed by cyclic pyranopterin monophosphate synthase: moaC (LOH54_12500).
3. Precursor Z => Molybdopterin. Precursor Z + 2 Thiocarboxy-[sulfur-carrier protein] <=> Molybdopterin + 2 Sulfur-carrier protein (R09395, EC 2.8.1.12). Catalysed by molybdopterin synthase catalytic subunit: LOH54_12405.
4. Molybdopterin => Adenylated molybdopterin. ATP + Molybdopterin <=> Diphosphate + Adenylated molybdopterin (R09726, EC 2.7.7.75). Catalysed by molybdopterin adenylyltransferase: mog (LOH54_06205).
5. Adenylated molybdopterin => Molybdoenzyme molybdenum cofactor. Adenylated molybdopterin + Molybdate <=> Molybdoenzyme molybdenum cofactor + AMP + H2O (R09735, EC 2.10.1.1). Catalysed by molybdopterin molybdotransferase: LOH54_11795, LOH54_12410.

[Menaquinone biosynthesis, modified futalosine pathway (module M00931, complete in this genome)]
1. Chorismate => 3-[(1-Carboxyvinyl)oxy]benzoate. Chorismate <=> 3-[(1-Carboxyvinyl)oxy]benzoate + H2O (R10666, EC 4.2.1.151). Catalysed by chorismate dehydratase: LOH54_12395.
2. 3-[(1-Carboxyvinyl)oxy]benzoate => 6-Amino-6-deoxyfutalosine. S-Adenosyl-L-methionine + 3-[(1-Carboxyvinyl)oxy]benzoate + H2O <=> 6-Amino-6-deoxyfutalosine + L-Methionine + HCO3- (R10667, EC 2.5.1.120). Catalysed by aminodeoxyfutalosine synthase: mqnE (LOH54_11105).
3. 6-Amino-6-deoxyfutalosine => Dehypoxanthine futalosine. 6-Amino-6-deoxyfutalosine + H2O <=> Dehypoxanthine futalosine + Adenine (R10668, EC 3.2.2.30). Catalysed by adenosylhomocysteine/aminodeoxyfutalosine nucleosidase: LOH54_04200.
4. Dehypoxanthine futalosine => Cyclic dehypoxanthine futalosine. Dehypoxanthine futalosine + S-Adenosyl-L-methionine <=> Cyclic dehypoxanthine futalosine + 5'-Deoxyadenosine + L-Methionine (R08588, EC 1.21.98.1). Catalysed by cyclic dehypoxanthinyl futalosine synthase: LOH54_10605.
5. Cyclic dehypoxanthine futalosine => 1,4-Dihydroxy-6-naphthoate. Cyclic dehypoxanthine futalosine <=> 1,4-Dihydroxy-6-naphthoate + Glycerone (R08589, EC 4.1.99.29). Catalysed by 5,8-dihydroxy-2-naphthoate synthase: LOH54_00870.

[Adenine ribonucleotide biosynthesis, IMP => ADP,ATP (module M00049, complete in this genome)]
1. IMP => N6-(1,2-Dicarboxyethyl)-AMP. GTP + IMP + L-Aspartate <=> GDP + Orthophosphate + N6-(1,2-Dicarboxyethyl)-AMP (R01135, EC 6.3.4.4). Catalysed by adenylosuccinate synthase: LOH54_01340.
2. N6-(1,2-Dicarboxyethyl)-AMP => AMP. N6-(1,2-Dicarboxyethyl)-AMP <=> Fumarate + AMP (R01083, EC 4.3.2.2). Catalysed by adenylosuccinate lyase: purB (LOH54_12840).
3. AMP => ADP. ATP + AMP <=> 2 ADP (R00127, EC 2.7.4.3). Catalysed by adenylate kinase: adk (LOH54_06475), LOH54_06480.
4. ADP => ATP. ATP + NDP <=> ADP + Nucleoside triphosphate (R00331, EC 2.7.4.6). Catalysed by nucleoside-diphosphate kinase: ndk.

[Pimeloyl-ACP biosynthesis, BioC-BioH pathway, malonyl-ACP => pimeloyl-ACP (module M00572, partly present)]
1. Malonyl-[acyl-carrier protein] => Malonyl-[acp] methyl ester. S-Adenosyl-L-methionine + Malonyl-[acyl-carrier protein] <=> S-Adenosyl-L-homocysteine + Malonyl-[acp] methyl ester (R09543, EC 2.1.1.197). Catalysed by malonyl-CoA O-methyltransferase: LOH54_12610.
2. Malonyl-[acp] methyl ester => 3-Ketoglutaryl-[acp] methyl ester. Malonyl-[acp] methyl ester + Malonyl-[acyl-carrier protein] <=> 3-Ketoglutaryl-[acp] methyl ester + CO2 + Acyl-carrier protein (R10115, EC 2.3.1.179). Catalysed by 3-oxoacyl-[acyl-carrier-protein] synthase II: LOH54_02310, fabF (LOH54_03670).
3. 3-Ketoglutaryl-[acp] methyl ester => 3-Hydroxyglutaryl-[acp] methyl ester. 3-Ketoglutaryl-[acp] methyl ester + NADPH + H+ <=> 3-Hydroxyglutaryl-[acp] methyl ester + NADP+ (R10116, EC 1.1.1.100). Catalysed by 3-oxoacyl-[acyl-carrier protein] reductase: fabG (LOH54_02300), LOH54_02750.
4. 3-Hydroxyglutaryl-[acp] methyl ester => Enoylglutaryl-[acp] methyl ester. 3-Hydroxyglutaryl-[acp] methyl ester <=> Enoylglutaryl-[acp] methyl ester + H2O (R10117, EC 4.2.1.59). Catalysed by 3-hydroxyacyl-[acyl-carrier-protein] dehydratase: fabZ (LOH54_09570).
5. Enoylglutaryl-[acp] methyl ester => Glutaryl-[acp] methyl ester. Enoylglutaryl-[acp] methyl ester + NADPH + H+ <=> Glutaryl-[acp] methyl ester + NADP+ (R10118, EC 1.3.1.10). Catalysed by enoyl-[acyl-carrier protein] reductase I: fabI (LOH54_02950).
6. Glutaryl-[acp] methyl ester => 3-Ketopimeloyl-[acp] methyl ester. Glutaryl-[acp] methyl ester + Malonyl-[acyl-carrier protein] <=> 3-Ketopimeloyl-[acp] methyl ester + CO2 + Acyl-carrier protein (R10119, EC 2.3.1.179). Catalysed by 3-oxoacyl-[acyl-carrier-protein] synthase II: LOH54_02310, fabF.
7. 3-Ketopimeloyl-[acp] methyl ester => 3-Hydroxypimeloyl-[acp] methyl ester. 3-Ketopimeloyl-[acp] methyl ester + NADPH + H+ <=> 3-Hydroxypimeloyl-[acp] methyl ester + NADP+ (R10120, EC 1.1.1.100). Catalysed by 3-oxoacyl-[acyl-carrier protein] reductase: fabG, LOH54_02750.
8. 3-Hydroxypimeloyl-[acp] methyl ester => Enoylpimeloyl-[acp] methyl ester. 3-Hydroxypimeloyl-[acp] methyl ester <=> Enoylpimeloyl-[acp] methyl ester + H2O (R10121, EC 4.2.1.59). Catalysed by 3-hydroxyacyl-[acyl-carrier-protein] dehydratase: fabZ.
9. Enoylpimeloyl-[acp] methyl ester => Pimeloyl-[acyl-carrier protein] methyl ester. Enoylpimeloyl-[acp] methyl ester + NADPH + H+ <=> Pimeloyl-[acyl-carrier protein] methyl ester + NADP+ (R10122, EC 1.3.1.10). Catalysed by enoyl-[acyl-carrier protein] reductase I: fabI.
10. Pimeloyl-[acyl-carrier protein] methyl ester => Pimeloyl-[acyl-carrier protein]. Reaction R09725.

[Riboflavin biosynthesis, plants and bacteria, GTP => riboflavin/FMN/FAD (module M00125, partly present)]
1. GTP => 2,5-Diamino-6-(5-phospho-D-ribosylamino)pyrimidin-4(3H)-one. GTP + 4 H2O <=> Formate + 2,5-Diamino-6-(5-phospho-D-ribosylamino)pyrimidin-4(3H)-one + 2 Orthophosphate (R00425, EC 3.5.4.25). Catalysed by GTP cyclohydrolase II: ribA (LOH54_03210); 3,4-dihydroxy 2-butanone 4-phosphate synthase / GTP cyclohydrolase II: LOH54_07425.
2. 2,5-Diamino-6-(5-phospho-D-ribosylamino)pyrimidin-4(3H)-one => 5-Amino-6-(5'-phosphoribosylamino)uracil. 2,5-Diamino-6-(5-phospho-D-ribosylamino)pyrimidin-4(3H)-one + H2O <=> 5-Amino-6-(5'-phosphoribosylamino)uracil + Ammonia (R03459, EC 3.5.4.26). Catalysed by diaminohydroxyphosphoribosylaminopyrimidine deaminase / 5-amino-6-(5-phosphoribosylamino)uracil reductase: ribD (LOH54_09695).
3. 5-Amino-6-(5'-phosphoribosylamino)uracil => 5-Amino-6-(5'-phospho-D-ribitylamino)uracil. 5-Amino-6-(5'-phospho-D-ribitylamino)uracil + NADP+ <=> 5-Amino-6-(5'-phosphoribosylamino)uracil + NADPH + H+ (R03458, EC 1.1.1.193). Catalysed by diaminohydroxyphosphoribosylaminopyrimidine deaminase / 5-amino-6-(5-phosphoribosylamino)uracil reductase: ribD.
4. 5-Amino-6-(5'-phospho-D-ribitylamino)uracil => 5-Amino-6-(1-D-ribitylamino)uracil. Reaction R07280.
5. New starting compound: D-Ribulose 5-phosphate => L-3,4-Dihydroxybutan-2-one 4-phosphate. D-Ribulose 5-phosphate <=> L-3,4-Dihydroxybutan-2-one 4-phosphate + Formate (R07281, EC 4.1.99.12). Catalysed by 3,4-dihydroxy 2-butanone 4-phosphate synthase / GTP cyclohydrolase II: LOH54_07425.
6. 5-Amino-6-(1-D-ribitylamino)uracil + L-3,4-Dihydroxybutan-2-one 4-phosphate => 6,7-Dimethyl-8-(D-ribityl)lumazine. 5-Amino-6-(1-D-ribitylamino)uracil + L-3,4-Dihydroxybutan-2-one 4-phosphate <=> 6,7-Dimethyl-8-(D-ribityl)lumazine + 2 H2O + Orthophosphate (R04457, EC 2.5.1.78). Catalysed by 6,7-dimethyl-8-ribityllumazine synthase: ribE (LOH54_10615).
7. 6,7-Dimethyl-8-(D-ribityl)lumazine => Riboflavin. 2 6,7-Dimethyl-8-(D-ribityl)lumazine <=> Riboflavin + 5-Amino-6-(1-D-ribitylamino)uracil (R00066, EC 2.5.1.9). Catalysed by riboflavin synthase: ribE (LOH54_00765).
8. Riboflavin => FMN. ATP + Riboflavin <=> ADP + FMN (R00549, EC 2.7.1.26). Catalysed by riboflavin kinase / FMN adenylyltransferase: LOH54_04575.
9. FMN => FAD. ATP + FMN <=> Diphosphate + FAD (R00161, EC 2.7.7.2). Catalysed by riboflavin kinase / FMN adenylyltransferase: LOH54_04575.

[De novo pyrimidine biosynthesis, glutamine (+ PRPP) => UMP (module M00051, partly present)]
1. L-Glutamine => Carbamoyl phosphate. 2 ATP + L-Glutamine + HCO3- + H2O <=> 2 ADP + Orthophosphate + L-Glutamate + Carbamoyl phosphate (R00575, EC 6.3.5.5). Catalysed by carbamoyl-phosphate synthase large subunit: carB (LOH54_09600); carbamoyl-phosphate synthase small subunit: carA (LOH54_00910).
2. Carbamoyl phosphate => N-Carbamoyl-L-aspartate. Carbamoyl phosphate + L-Aspartate <=> Orthophosphate + N-Carbamoyl-L-aspartate (R01397, EC 2.1.3.2). Catalysed by aspartate carbamoyltransferase catalytic subunit: LOH54_11045.
3. N-Carbamoyl-L-aspartate => (S)-Dihydroorotate. (S)-Dihydroorotate + H2O <=> N-Carbamoyl-L-aspartate (R01993, EC 3.5.2.3). Catalysed by dihydroorotase: LOH54_07130, pyrC (LOH54_10005).
4. (S)-Dihydroorotate => Orotate. (S)-Dihydroorotate + Fumarate <=> Orotate + Succinate (R01867, EC 1.3.98.1). Catalysed by dihydroorotate dehydrogenase (fumarate): LOH54_10440. Alternatively: (S)-Dihydroorotate + Quinone <=> Orotate + Hydroquinone (R01868, EC 1.3.5.2). Catalysed by dihydroorotate dehydrogenase: LOH54_04385.
5. Orotate + 5-Phospho-alpha-D-ribose 1-diphosphate => Orotidine 5'-phosphate. Orotidine 5'-phosphate + Diphosphate <=> Orotate + 5-Phospho-alpha-D-ribose 1-diphosphate (R01870, EC 2.4.2.10). Catalysed by orotate phosphoribosyltransferase: pyrE (LOH54_12645).
6. Orotidine 5'-phosphate => UMP. Orotidine 5'-phosphate <=> UMP + CO2 (R00965, EC 4.1.1.23). Catalysed by orotidine-5'-phosphate decarboxylase: pyrF (LOH54_09110).

[Thiamine biosynthesis, prokaryotes, AIR (+ DXP/tyrosine) => TMP/TPP (module M00127, partly present)]
1. Sulfur-carrier protein => Adenylyl-[sulfur-carrier protein]. Sulfur-carrier protein + ATP <=> Adenylyl-[sulfur-carrier protein] + Diphosphate (R07459, EC 2.7.7.73). Catalysed by sulfur carrier protein ThiS adenylyltransferase: LOH54_08805.
2. Adenylyl-[sulfur-carrier protein] => Thiocarboxy-[sulfur-carrier protein]. Reaction R07461.
3. New starting compound: L-Tyrosine => Iminoglycine. Reaction R10246.
4. 1-Deoxy-D-xylulose 5-phosphate + Iminoglycine + Thiocarboxy-[sulfur-carrier protein] => 2-[(2R,5Z)-2-Carboxy-4-methylthiazol-5(2H)-ylidene]ethyl phosphate. 1-Deoxy-D-xylulose 5-phosphate + Iminoglycine + Thiocarboxy-[sulfur-carrier protein] <=> 2-[(2R,5Z)-2-Carboxy-4-methylthiazol-5(2H)-ylidene]ethyl phosphate + Sulfur-carrier protein + 2 H2O (R10247, EC 2.8.1.10). Catalysed by thiazole synthase: LOH54_00675.
5. 2-[(2R,5Z)-2-Carboxy-4-methylthiazol-5(2H)-ylidene]ethyl phosphate => 2-(2-Carboxy-4-methylthiazol-5-yl)ethyl phosphate. Reaction R09977.
6. New starting compound: Aminoimidazole ribotide => 4-Amino-2-methyl-5-(phosphooxymethyl)pyrimidine. Aminoimidazole ribotide + S-Adenosyl-L-methionine <=> 4-Amino-2-methyl-5-(phosphooxymethyl)pyrimidine + 5'-Deoxyadenosine + L-Methionine + Formate + CO (R03472, EC 4.1.99.17). Catalysed by phosphomethylpyrimidine synthase: thiC (LOH54_10035).
7. 4-Amino-2-methyl-5-(phosphooxymethyl)pyrimidine => 4-Amino-5-hydroxymethyl-2-methylpyrimidine diphosphate. Reaction R04509.
8. 4-Amino-5-hydroxymethyl-2-methylpyrimidine diphosphate + 2-(2-Carboxy-4-methylthiazol-5-yl)ethyl phosphate => Thiamin monophosphate. 4-Amino-5-hydroxymethyl-2-methylpyrimidine diphosphate + 2-(2-Carboxy-4-methylthiazol-5-yl)ethyl phosphate <=> Thiamin monophosphate + Diphosphate + CO2 (R10712, EC 2.5.1.3). Catalysed by thiamine-phosphate pyrophosphorylase: LOH54_04590, LOH54_05675.
9. Thiamin monophosphate => Thiamin diphosphate. ATP + Thiamin monophosphate <=> ADP + Thiamin diphosphate (R00617, EC 2.7.4.16). Catalysed by thiamine-monophosphate kinase: LOH54_06270.

[Pantothenate biosynthesis, valine/L-aspartate => pantothenate (module M00119, partly present)]
1. L-Valine <=> 3-Methyl-2-oxobutanoic acid. L-Valine + 2-Oxoglutarate <=> 3-Methyl-2-oxobutanoic acid + L-Glutamate (R01214, EC 2.6.1.42). Catalysed by branched-chain amino acid aminotransferase: LOH54_11690.
2. 3-Methyl-2-oxobutanoic acid => 2-Dehydropantoate. 5,10-Methylenetetrahydrofolate + 3-Methyl-2-oxobutanoic acid + H2O <=> Tetrahydrofolate + 2-Dehydropantoate (R01226, EC 2.1.2.11). Catalysed by 3-methyl-2-oxobutanoate hydroxymethyltransferase: panB (LOH54_10695).
3. 2-Dehydropantoate => (R)-Pantoate. Reaction R02472.
4. New starting compound: L-Aspartate => beta-Alanine. L-Aspartate <=> beta-Alanine + CO2 (R00489, EC 4.1.1.11). Catalysed by aspartate 1-decarboxylase: LOH54_11825.
5. (R)-Pantoate + beta-Alanine => Pantothenate. ATP + (R)-Pantoate + beta-Alanine <=> AMP + Diphosphate + Pantothenate (R02473, EC 6.3.2.1). Catalysed by pantoate--beta-alanine ligase: panC (LOH54_02145).

[C1-unit interconversion, prokaryotes (module M00140, partly present)]
1. Tetrahydrofolate => 5,10-Methylenetetrahydrofolate. 5,10-Methylenetetrahydrofolate + Glycine + H2O <=> Tetrahydrofolate + L-Serine (R00945, EC 2.1.2.1). Catalysed by glycine hydroxymethyltransferase: LOH54_06990.
2. 5,10-Methylenetetrahydrofolate <=> 5,10-Methenyltetrahydrofolate. 5,10-Methylenetetrahydrofolate + NADP+ <=> 5,10-Methenyltetrahydrofolate + NADPH (R01220, EC 1.5.1.5). Catalysed by methylenetetrahydrofolate dehydrogenase (NADP+) / methenyltetrahydrofolate cyclohydrolase: folD (LOH54_06350).
3. 5,10-Methenyltetrahydrofolate <=> 10-Formyltetrahydrofolate. 5,10-Methenyltetrahydrofolate + H2O <=> 10-Formyltetrahydrofolate + H+ (R01655, EC 3.5.4.9). Catalysed by methylenetetrahydrofolate dehydrogenase (NADP+) / methenyltetrahydrofolate cyclohydrolase: folD.
4. 10-Formyltetrahydrofolate => Tetrahydrofolate. Reaction R00943.

[Further reactions]
* Demethylmenaquinol => Menaquinol. Demethylmenaquinol + S-Adenosyl-L-methionine <=> Menaquinol + S-Adenosyl-L-homocysteine (R09736, EC 2.1.1.163). Catalysed by demethylmenaquinone methyltransferase / 2-methoxy-6-polyprenyl-1,4-benzoquinol methylase: ubiE (LOH54_09690).
* 4-Hydroxybenzoate + all-trans-Polyprenyl diphosphate => 4-Hydroxy-3-polyprenylbenzoate. all-trans-Polyprenyl diphosphate + 4-Hydroxybenzoate <=> 4-Hydroxy-3-polyprenylbenzoate + Diphosphate (R05000, EC 2.5.1.39). Catalysed by 4-hydroxybenzoate polyprenyltransferase: LOH54_11285.
* 4-Hydroxy-3-polyprenylbenzoate => 2-Polyprenylphenol. 2-Polyprenylphenol + CO2 <=> 4-Hydroxy-3-polyprenylbenzoate (R04985, EC 4.1.1.98). Catalysed by 4-hydroxy-3-polyprenylbenzoate decarboxylase: LOH54_00410; flavin prenyltransferase: LOH54_05210.
* 2-Methoxy-6-all-trans-polyprenyl-1,4-benzoquinol => 5-Methoxy-2-methyl-3-(all-trans-polyprenyl)benzene-1,4-diol. S-Adenosyl-L-methionine + 2-Methoxy-6-all-trans-polyprenyl-1,4-benzoquinol <=> S-Adenosyl-L-homocysteine + 5-Methoxy-2-methyl-3-(all-trans-polyprenyl)benzene-1,4-diol (R09737, EC 2.1.1.201). Catalysed by demethylmenaquinone methyltransferase / 2-methoxy-6-polyprenyl-1,4-benzoquinol methylase: ubiE.
* Coproporphyrin III => Fe-coproporphyrin III. Fe-coproporphyrin III + 2 H+ <=> Coproporphyrin III + Fe2+ (R11329, EC 4.99.1.9). Catalysed by protoporphyrin/coproporphyrin ferrochelatase: hemH.
* 7,8-Dihydroneopterin => 6-(Hydroxymethyl)-7,8-dihydropterin. 7,8-Dihydroneopterin <=> Glycolaldehyde + 6-(Hydroxymethyl)-7,8-dihydropterin (R03504, EC 4.1.2.25). Catalysed by 7,8-dihydroneopterin aldolase/epimerase/oxygenase: LOH54_09760.
* 6-(Hydroxymethyl)-7,8-dihydropterin => Dihydropteroate. 6-(Hydroxymethyl)-7,8-dihydropterin + 4-Aminobenzoate <=> Dihydropteroate + H2O (R03066, EC 2.5.1.15). Catalysed by dihydropteroate synthase: folP (LOH54_08470).
* 6-Hydroxymethyl-7,8-dihydropterin diphosphate => Dihydropteroate. 6-Hydroxymethyl-7,8-dihydropterin diphosphate + 4-Aminobenzoate <=> Diphosphate + Dihydropteroate (R03067, EC 2.5.1.15). Catalysed by dihydropteroate synthase: folP.
* Dihydropteroate => Dihydrofolate. ATP + Dihydropteroate + L-Glutamate <=> ADP + Orthophosphate + Dihydrofolate (R02237, EC 6.3.2.12, 6.3.2.17). Catalysed by dihydrofolate synthase / folylpolyglutamate synthase: LOH54_02660.
* D-Glucose 1-phosphate => UDP-glucose. UTP + D-Glucose 1-phosphate <=> Diphosphate + UDP-glucose (R00289, EC 2.7.7.9). Catalysed by UTP--glucose-1-phosphate uridylyltransferase: galU (LOH54_07965).
* UDP-glucose => UDP-glucuronate. UDP-glucose + H2O + 2 NAD+ <=> UDP-glucuronate + 2 NADH + 2 H+ (R00286, EC 1.1.1.22). Catalysed by UDPglucose 6-dehydrogenase: LOH54_11245.
* O-Phospho-4-hydroxy-L-threonine => 2-Amino-3-oxo-4-phosphonooxybutyrate. O-Phospho-4-hydroxy-L-threonine + NAD+ <=> 2-Amino-3-oxo-4-phosphonooxybutyrate + NADH + H+ (R05681, EC 1.1.1.262). Catalysed by 4-hydroxythreonine-4-phosphate dehydrogenase: pdxA (LOH54_06085).
* 2-Amino-3-oxo-4-phosphonooxybutyrate => 3-Amino-2-oxopropyl phosphate. 2-Amino-3-oxo-4-phosphonooxybutyrate <=> 3-Amino-2-oxopropyl phosphate + CO2 (R07406, EC 1.1.1.262). Catalysed by 4-hydroxythreonine-4-phosphate dehydrogenase: pdxA.
* 3-Amino-2-oxopropyl phosphate => Pyridoxine phosphate. 3-Amino-2-oxopropyl phosphate + 1-Deoxy-D-xylulose 5-phosphate <=> Pyridoxine phosphate + Orthophosphate + 2 H2O (R05838, EC 2.6.99.2). Catalysed by pyridoxine 5-phosphate synthase: LOH54_06090.
* 6-Amino-6-deoxyfutalosine => Futalosine. 6-Amino-6-deoxyfutalosine + H2O <=> Futalosine + Ammonia (R10695, EC 3.5.4.40). Catalysed by aminodeoxyfutalosine deaminase: LOH54_05225.
* (2R)-O-Phospho-3-sulfolactate => (2R)-3-Sulfolactate. (2R)-O-Phospho-3-sulfolactate + H2O <=> (2R)-3-Sulfolactate + Orthophosphate (R05789, EC 3.1.3.71). Catalysed by 2-phosphosulfolactate phosphatase: LOH54_05825.
* 8-Amino-7-(carboxyamino)nonanoate => Dethiobiotin. 8-Amino-7-(carboxyamino)nonanoate + ATP <=> Dethiobiotin + ADP + Orthophosphate (R12934, EC 6.3.3.3). Catalysed by dethiobiotin synthetase: bioD.
* 7,8-Dihydroneopterin 3'-triphosphate => 7,8-Dihydroneopterin. 7,8-Dihydroneopterin 3'-triphosphate + 3 H2O <=> 7,8-Dihydroneopterin + 3 Orthophosphate (R04620, EC 3.1.3.1). Catalysed by alkaline phosphatase D: LOH54_10465.
* Chorismate => 4-Amino-4-deoxychorismate. Chorismate + L-Glutamine <=> 4-Amino-4-deoxychorismate + L-Glutamate (R01716, EC 2.6.1.85). Catalysed by para-aminobenzoate synthetase component I: LOH54_11050.
* 4-Amino-4-deoxychorismate => 4-Aminobenzoate. 4-Amino-4-deoxychorismate <=> 4-Aminobenzoate + Pyruvate (R05553, EC 4.1.3.38). Catalysed by 4-amino-4-deoxychorismate lyase: LOH54_02480.
* Heme => Heme O. Heme + H2O + trans,trans-Farnesyl diphosphate <=> Heme O + Diphosphate (R07411, EC 2.5.1.141). Catalysed by heme o synthase: LOH54_01805.
* GTP => 7,8-Dihydroneopterin 3'-triphosphate. GTP + H2O <=> 7,8-Dihydroneopterin 3'-triphosphate + Formate (R00424, EC 3.5.4.16). Catalysed by GTP cyclohydrolase IA: LOH54_00480; GTP cyclohydrolase I: LOH54_02600.
* 7,8-Dihydroneopterin 3'-triphosphate => 6-Pyruvoyltetrahydropterin. 7,8-Dihydroneopterin 3'-triphosphate <=> 6-Pyruvoyltetrahydropterin + Triphosphate (R04286, EC 4.2.3.12). Catalysed by 6-pyruvoyltetrahydropterin/6-carboxytetrahydropterin synthase: LOH54_00485.
* 4-Methyl-5-(2-phosphooxyethyl)thiazole + 4-Amino-5-hydroxymethyl-2-methylpyrimidine diphosphate => Thiamin monophosphate. 4-Amino-5-hydroxymethyl-2-methylpyrimidine diphosphate + 4-Methyl-5-(2-phosphooxyethyl)thiazole <=> Diphosphate + Thiamin monophosphate (R03223, EC 2.5.1.3). Catalysed by thiamine-phosphate pyrophosphorylase: LOH54_04590, LOH54_05675.
* NAD+ => NADP+. ATP + NAD+ <=> ADP + NADP+ (R00104, EC 2.7.1.23). Catalysed by NAD+ kinase: LOH54_06495.
* Tetrahydrofolate <=> THF-L-glutamate. ATP + Tetrahydrofolate + L-Glutamate <=> ADP + Orthophosphate + THF-L-glutamate (R00942, EC 6.3.2.17). Catalysed by dihydrofolate synthase / folylpolyglutamate synthase: LOH54_02660.
* L-Methionine => S-Adenosyl-L-methionine. Orthophosphate + Diphosphate + S-Adenosyl-L-methionine <=> ATP + L-Methionine + H2O (R00177, EC 2.5.1.6). Catalysed by S-adenosylmethionine synthetase: metK (LOH54_03290).
* L-Cysteine => [Enzyme]-S-sulfanylcysteine. [Enzyme]-cysteine + L-Cysteine <=> [Enzyme]-S-sulfanylcysteine + L-Alanine (R07460, EC 2.8.1.7). Catalysed by cysteine desulfurase: LOH54_01205, LOH54_08210.
* THF-polyglutamate <=> THF-polyglutamate. ATP + THF-polyglutamate(n) + L-Glutamate <=> ADP + Orthophosphate + THF-polyglutamate(n+1) (R04241, EC 6.3.2.17). Catalysed by dihydrofolate synthase / folylpolyglutamate synthase: LOH54_02660.

[Other genes on the map]
* folK (LOH54_05235): (GenBank) 2-amino-4-hydroxy-6-hydroxymethyldihydropteridine diphosphokinase [K00950; EC 2.7.6.3]

[Modules complete in this genome]
* Adenine ribonucleotide biosynthesis, IMP => ADP,ATP (M00049)
* Pyrimidine ribonucleotide biosynthesis, UMP => UDP/UTP,CDP/CTP (M00052)
* NAD biosynthesis, aspartate => quinolinate => NAD (M00115)
* Coenzyme A biosynthesis, pantothenate => CoA (M00120)
* Heme biosynthesis, plants and bacteria, glutamate => heme (M00121)
* Biotin biosynthesis, pimeloyl-ACP/CoA => biotin (M00123)
* Siroheme biosynthesis, glutamyl-tRNA => siroheme (M00846)
* Molybdenum cofactor biosynthesis, GTP => molybdenum cofactor (M00880)
* Menaquinone biosynthesis, modified futalosine pathway (M00931)
